A KEGG organism pathway
Organism: Sphingobium sp. RAC03 (Prokaryotes > Bacteria > Alphaproteobacteria > Sphingobium)
The steps and any description are KEGG's general ones. This genome's genes are matched to them by orthology.

Interactions and regulation (reference wiring, genes placed by orthology):
BSY17_760 [ptsH] activates BSY17_759 [manXa] by phosphorylation.
BSY17_759 [manXa] is linked to D-Mannose 6-phosphate (relation type not given).
D-Mannose is linked to BSY17_759 [manXa] (relation type not given).
Nitrogen is linked to BSY17_1436 [ptsN] (relation type not given).

Genes:
BSY17_760: phosphocarrier, HPr family protein [K02784]
BSY17_759: PTS system fructose IIA component family protein [K02793; EC 2.7.1.191]
ptsP (BSY17_733): phosphoenolpyruvate-protein phosphotransferase [K08484; EC 2.7.3.9]
BSY17_1436: phosphoenolpyruvate-dependent sugar phosphotransferase system, EIIA 2 family protein [K02806; EC 2.7.1.-]

The pathway described above: Phosphotransferase system (PTS) - Sphingobium sp. RAC03
KEGG pathway sphr02060
Class: Environmental Information Processing > Membrane transport

The phosphoenolpyruvate (PEP)-dependent phosphotransferase system (PTS) is a major mechanism used by bacteria for uptake of carbohydrates, particularly hexoses, hexitols, and disaccharides, where the source of energy is from PEP. The PTS consists of two general components, enzyme I (EI) and histidine phosphocarrier protein (HPr), and of membrane-bound sugar specific permeases (enzymes II). Each enzyme II (EII) complex consists of one or two hydrophobic integral membrane domains (domains C and D) and two hydrophilic domains (domains A and B). EII complexes may exist as distinct proteins or as a single multidomain protein. The PTS catalyzes the uptake of carbohydrates and their conversion into their respective phosphoesters during transport. There are four successive phosphoryl transfers in the PTS. Initial autophosphorylation of EI, using PEP as a substrate, is followed by transfer of the phosphoryl group from EI to HPr. EIIA catalyzes the self-phosphoryl transfer from HPr after which the phosphoryl group is transferred to histidine or cysteine residues of EIIB. The sugar is transported through the membrane-bound EIIC and is phosphorylated by the appropriate sugar-specific EIIB.
